Path2Models BMID000000140666: Pantothenate and CoA biosynthesis
Organism: Kribbella flavida (strain DSM 17836 / JCM 10339 / NBRC 14399)
23 reactions and 45 genes.
The model assigns no subsystems; reactions are grouped by the KEGG pathway of their KEGG reaction, so a group may be only a fragment of its pathway. Arrows are two-way because the pipeline did not curate directions.

1. pyruvate:pyruvate acetaldehydetransferase (decarboxylating), EC 2.2.1.6, 4.1.3.18
   H(+) + 2 pyruvate <=> CO(2) + 2-acetyllactate  (intracellular)
   Genes: Kfla_2141 or Kfla_4887 or Kfla_4888 or MetaCyc_GI0F_4930_MONOMER
   KEGG R00006, R00226

2. 2,3-Dihydroxy-3-methylbutanoate:NADP+ oxidoreductase (isomerizing), EC 1.1.1.86
   H(+) + 2-acetyllactate + NADPH <=> NADP(+) + 2,3-dihydroxy-3-methylbutanoate  (intracellular)
   Genes: Kfla_4886 or MetaCyc_GI0F_4929_MONOMER
   KEGG R03051, R04439

3. 2,3-Dihydroxy-3-methylbutanoate hydro-lyase, EC 4.2.1.9
   2,3-dihydroxy-3-methylbutanoate <=> H2O + 3-methyl-2-oxobutanoate  (intracellular)
   Genes: Kfla_2915 or Kfla_4530 or Kfla_4889 or Kfla_6631 or MetaCyc_GI0F_2943_MONOMER or MetaCyc_GI0F_4568_MONOMER or MetaCyc_GI0F_4932_MONOMER or MetaCyc_GI0F_6694_MONOMER
   KEGG R01209, R04441

4. L-Valine:2-oxoglutarate aminotransferase, EC 2.6.1.42, 2.6.1.6
   3-methyl-2-oxobutanoate + L-glutamate <=> L-valine zwitterion + 2-oxoglutarate  (intracellular)
   Genes: Kfla_3351 or Kfla_4880 or MetaCyc_GI0F_4923_MONOMER or MetaCyc_GI0F_5330_MONOMER
   KEGG R01214

5. 5,10-Methylenetetrahydrofolate:3-methyl-2-oxobutanoate hydroxymethyltransferase, EC 2.1.2.11
   (6R)-5,10-methylenetetrahydrofolate + H2O + 3-methyl-2-oxobutanoate <=> (6S)-5,6,7,8-tetrahydrofolate + 2-dehydropantoate  (intracellular)
   Genes: Kfla_2613 or MetaCyc_GI0F_2641_MONOMER
   KEGG R01226

6. (R)-Pantoate:NADP+ 2-oxidoreductase, EC 1.1.1.169
   H(+) + NADPH + 2-dehydropantoate <=> NADP(+) + (R)-pantoate  (intracellular)
   Genes: Kfla_1888 or Kfla_2127 or MetaCyc_GI0F_1906_MONOMER or MetaCyc_GI0F_2147_MONOMER
   KEGG R02472

7. 5,6-Dihydrouracil:NADP+ oxidoreductase, EC 1.3.1.1, 1.3.1.2
   H(+) + uracil + NADPH <=> NADP(+) + 5,6-dihydrouracil  (intracellular)
   KEGG R00978

8. 5,6-Dihydrouracil amidohydrolase, EC 3.5.2.2
   H2O + 5,6-dihydrouracil <=> H(+) + N-carbamoyl-beta-alaninate  (intracellular)
   Genes: Kfla_1727 or MetaCyc_GI0F_1743_MONOMER
   KEGG R02269

9. N-Carbamoyl-beta-alanine amidohydrolase, EC 3.5.1.6
   2 H(+) + H2O + N-carbamoyl-beta-alaninate <=> CO(2) + beta-alanine zwitterion + NH4(+)  (intracellular)
   Genes: MetaCyc_GI0F_1742_MONOMER
   KEGG R00905

10. (R)-Pantoate:beta-alanine ligase (AMP-forming), EC 6.3.2.1
   H(+) + diphosphate(3-) + AMP + (R)-pantothenate <=> beta-alanine zwitterion + ATP + (R)-pantoate  (intracellular)
   Genes: Kfla_6447 or MetaCyc_GI0F_6504_MONOMER
   KEGG R02473

11. L-aspartate 1-carboxy-lyase (beta-alanine-forming), EC 4.1.1.11, 4.1.1.15
   H(+) + L-aspartate(1-) <=> CO(2) + beta-alanine zwitterion  (intracellular)
   Genes: Kfla_1213 or MetaCyc_GI0F_1228_MONOMER
   KEGG R00489

12. Pantothenate amidohydrolase, EC 3.5.1.22
   H2O + (R)-pantothenate <=> beta-alanine zwitterion + (R)-pantoate  (intracellular)
   Genes: Kfla_6447
   KEGG R02474

13. N-[(R)-4'-Phosphopantothenoyl]-L-cysteine carboxy-lyase, EC 4.1.1.36
   H(+) + N-[(R)-4-phosphonatopantothenoyl]-L-cysteinate <=> CO(2) + D-pantetheine 4'-phosphate  (intracellular)
   Genes: Kfla_4332 or MetaCyc_GI0F_4370_MONOMER
   KEGG R03269

14. ATP:pantothenate 4'-phosphotransferase, EC 2.7.1.33, 2.7.1.34
   H(+) + D-pantetheine 4'-phosphate + ADP <=> pantetheine + ATP  (intracellular)
   Genes: Kfla_6049 or Kfla_6444
   KEGG R02971

15. ATP:pantetheine-4'-phosphate adenylyltransferase, EC 2.7.7.3
   H(+) + ATP + D-pantetheine 4'-phosphate <=> diphosphate(3-) + 3'-dephospho-CoA(2-)  (intracellular)
   Genes: Kfla_4806 or MetaCyc_GI0F_4847_MONOMER
   KEGG R03035

16. ATP:dephospho-CoA 3'-phosphotransferase, EC 2.7.1.24
   H(+) + CoA + ADP <=> ATP + 3'-dephospho-CoA(2-)  (intracellular)
   Genes: Kfla_3107 or MetaCyc_GI0F_3136_MONOMER
   KEGG R00130

17. Dephospho-CoA nucleotidohydrolase, EC 3.6.1.9
   H2O + 3'-dephospho-CoA(2-) <=> 2 H(+) + AMP + D-pantetheine 4'-phosphate  (intracellular)
   Genes: Kfla_4806
   KEGG R03036

18. [Acyl-carrier-protein] 4'-pantetheine-phosphohydrolase, EC 3.1.4.14
   H2O + holo-[acyl-carrier protein] <=> apo-[acyl-carrier protein] + D-pantetheine 4'-phosphate  (intracellular)
   KEGG R01623

19. CoA:apo-[acyl-carrier-protein] pantetheinephosphotransferase, EC 2.7.8.-, 2.7.8.7
   CoA + apo-[acyl-carrier protein] <=> adenosine 3',5'-bisphosphate + holo-[acyl-carrier protein]  (intracellular)
   Genes: Kfla_6048 or Kfla_4144 or MetaCyc_GI0F_4181_MONOMER or MetaCyc_GI0F_6101_MONOMER or MetaCyc_GI0F_6126_MONOMER
   KEGG R01625

20. (R)-4'-Phosphopantothenate:L-cysteine ligase, EC 6.3.2.5
   H(+) + diphosphate(3-) + AMP + N-[(R)-4-phosphonatopantothenoyl]-L-cysteinate <=> ATP + (R)-4'-phosphopantothenate + L-cysteine zwitterion  (intracellular)
   Genes: Kfla_4332
   KEGG R04230

21. (R)-4'-Phosphopantothenate:L-cysteine ligase, EC 6.3.2.5
   (R)-4'-phosphopantothenate + L-cysteine zwitterion + CTP(3-) <=> H(+) + diphosphate(3-) + CMP + N-[(R)-4-phosphonatopantothenoyl]-L-cysteinate  (intracellular)
   Genes: Kfla_4332 or MetaCyc_GI0F_4370_MONOMER
   KEGG R04231

22. ATP:pantothenate 4'-phosphotransferase, EC 2.7.1.33
   H(+) + N-[(R)-4-phosphonatopantothenoyl]-L-cysteinate + ADP <=> ATP + N-[(R)-pantothenoyl]-L-cysteinate  (intracellular)
   Genes: Kfla_6049 or Kfla_6444
   KEGG R04391

23. ATP:pantothenate 4'-phosphotransferase, EC 2.7.1.33
   H(+) + (R)-4'-phosphopantothenate + ADP <=> ATP + (R)-pantothenate  (intracellular)
   Genes: Kfla_6049 or Kfla_6444 or MetaCyc_GI0F_6102_MONOMER
   KEGG R03018

Genes: Kfla_1727, MetaCyc_GI0F_1743_MONOMER, Kfla_3351, Kfla_4880, MetaCyc_GI0F_4923_MONOMER, MetaCyc_GI0F_5330_MONOMER, Kfla_2915, Kfla_4530, Kfla_4889, Kfla_6631, MetaCyc_GI0F_2943_MONOMER, MetaCyc_GI0F_4568_MONOMER, MetaCyc_GI0F_4932_MONOMER, MetaCyc_GI0F_6694_MONOMER, Kfla_2141, Kfla_4887, Kfla_4888, MetaCyc_GI0F_4930_MONOMER, Kfla_6447, MetaCyc_GI0F_6504_MONOMER, Kfla_1213, MetaCyc_GI0F_1228_MONOMER, Kfla_3107, MetaCyc_GI0F_3136_MONOMER, Kfla_6048, Kfla_4144, MetaCyc_GI0F_4181_MONOMER, MetaCyc_GI0F_6101_MONOMER, MetaCyc_GI0F_6126_MONOMER, Kfla_6049, Kfla_6444, Kfla_4332, MetaCyc_GI0F_4370_MONOMER, MetaCyc_GI0F_6102_MONOMER, Kfla_1888, Kfla_2127, MetaCyc_GI0F_1906_MONOMER, MetaCyc_GI0F_2147_MONOMER, Kfla_2613, MetaCyc_GI0F_2641_MONOMER, Kfla_4886, MetaCyc_GI0F_4929_MONOMER, Kfla_4806, MetaCyc_GI0F_4847_MONOMER, MetaCyc_GI0F_1742_MONOMER